One subsystem of pairedModel_Abiotrophia_defectiva_ATCC_49176_Acidaminococcus_fermentans_DSM_20731 (dwelkie/iJB785-Matlab-2016-PNAS), a genome-scale metabolic model of Abiotrophia defectiva ATCC 49176: 8 reactions and 7 genes.

- Abiotrophia_defectiva_ATCC_49176_ade + Abiotrophia_defectiva_ATCC_49176_prpp -> Abiotrophia_defectiva_ATCC_49176_amp + Abiotrophia_defectiva_ATCC_49176_ppi in the cytosol. adenine phosphoribosyltransferase, encoded by 592010.4.peg.1495.
- Abiotrophia_defectiva_ATCC_49176_prpp + Abiotrophia_defectiva_ATCC_49176_gua -> Abiotrophia_defectiva_ATCC_49176_ppi + Abiotrophia_defectiva_ATCC_49176_gmp in the cytosol. guanine phosphoribosyltransferase, encoded by 592010.4.peg.1171.
- Abiotrophia_defectiva_ATCC_49176_prpp + Abiotrophia_defectiva_ATCC_49176_hxan -> Abiotrophia_defectiva_ATCC_49176_ppi + Abiotrophia_defectiva_ATCC_49176_imp in the cytosol. hypoxanthine phosphoribosyltransferase (Hypoxanthine), encoded by 592010.4.peg.1171.
- Abiotrophia_defectiva_ATCC_49176_prpp + Abiotrophia_defectiva_ATCC_49176_ura -> Abiotrophia_defectiva_ATCC_49176_ppi + Abiotrophia_defectiva_ATCC_49176_ump in the cytosol. uracil phosphoribosyltransferase, encoded by unknown gene and 592010.4.peg.966.
- Acidaminococcus_fermentans_DSM_20731_ade + Acidaminococcus_fermentans_DSM_20731_prpp -> Acidaminococcus_fermentans_DSM_20731_amp + Acidaminococcus_fermentans_DSM_20731_ppi in the cytosol. adenine phosphoribosyltransferase, encoded by g.2555.peg.449.
- Acidaminococcus_fermentans_DSM_20731_prpp + Acidaminococcus_fermentans_DSM_20731_gua -> Acidaminococcus_fermentans_DSM_20731_ppi + Acidaminococcus_fermentans_DSM_20731_gmp in the cytosol. guanine phosphoribosyltransferase, encoded by g.2555.peg.685.
- Acidaminococcus_fermentans_DSM_20731_prpp + Acidaminococcus_fermentans_DSM_20731_hxan -> Acidaminococcus_fermentans_DSM_20731_ppi + Acidaminococcus_fermentans_DSM_20731_imp in the cytosol. hypoxanthine phosphoribosyltransferase (Hypoxanthine), encoded by g.2555.peg.685.
- Acidaminococcus_fermentans_DSM_20731_prpp + Acidaminococcus_fermentans_DSM_20731_ura -> Acidaminococcus_fermentans_DSM_20731_ppi + Acidaminococcus_fermentans_DSM_20731_ump in the cytosol. uracil phosphoribosyltransferase, encoded by (g.2555.peg.1773 or g.2555.peg.707) and g.2555.peg.707.

Subsystem: Nucleotide salvage pathway